# De Novo Triacylglycerol Biosynthesis TG(20:4(8Z,11Z,14Z,17Z)/24:0/22:5(7Z,10Z,13Z,16Z,19Z)) (SMP0025929, PW026804)

Organism: Homo sapiens
Category: Metabolic

## Description
A triglyceride (TG, triacylglycerol, TAG, or triacylglyceride) is an ester derived from glycerol and three fatty acids. Triglycerides are the main constituents of body fat in humans and other animals, as well as vegetable fat. They are also present in the blood to enable the bidirectional transference of adipose fat and blood glucose from the liver, and are a major component of human skin oils. (Wikipedia) De novo biosynthesis of triglycerides is also known as the phosphatidic acid pathway, and it is mainly associated with the liver and adipose tissue. All membrane-localized enzymes are coloured dark green in the image. First, dihydroxyacetone phosphate (or glycerone phosphate) from glycolysis is used by the cytosolic enzyme glycerol-3-phosphate dehydrogenase [NAD(+)] to synthesize sn-glycerol 3-phosphate. Second, the mitochondrial outer membrane enzyme glycerol-3-phosphate acyltransferase esterifies an acyl-group to the sn-1 position of sn-glycerol 3-phosphate to form 1-acyl-sn-glycerol 3-phosphate (lysophosphatidic acid or LPA). The next three steps are localized to the endoplasmic reticulum membrane. The enzyme 1-acyl-sn-glycerol-3-phosphate acyltransferase converts LPA into phosphatidic acid (1,2-diacyl-sn-glycerol 3-phosphate) by esterifying an acyl-group to the sn-2 position of the glycerol backbone. Next, magnesium-dependent phosphatidate phosphatase catalyzes the conversion of phosphatidic acid into diacylglycerol. Last, the enzyme diacylglycerol O-acyltransferase synthesizes triacylglycerol from diacylglycerol and a fatty acyl-CoA.

## Reactions and transport
1. NADH + Dihydroxyacetone phosphate + Hydrogen Ion => NAD + Glycerol 3-phosphate; catalyst: Glycerol-3-phosphate dehydrogenase [NAD(+)], cytoplasmic (GPD1)
2. Eicosatetraenoyl-CoA + Glycerol 3-phosphate => Coenzyme A + LPA(20:4(8Z,11Z,14Z,17Z)/0:0); catalyst: Glycerol-3-phosphate acyltransferase 1, mitochondrial (GPAM)
3. Tetracosanoyl-CoA + LPA(20:4(8Z,11Z,14Z,17Z)/0:0) => Coenzyme A + PA(20:4(8Z,11Z,14Z,17Z)/24:0); catalyst: 1-acyl-sn-glycerol-3-phosphate acyltransferase alpha (AGPAT1)
4. Water + PA(20:4(8Z,11Z,14Z,17Z)/24:0) => DG(20:4(8Z,11Z,14Z,17Z)/24:0/0:0) + Phosphate; catalyst: Phosphatidate phosphatase LPIN1 (LPIN1)
5. Clupanodonoyl-CoA + DG(20:4(8Z,11Z,14Z,17Z)/24:0/0:0) => Coenzyme A + TG(20:4(8Z,11Z,14Z,17Z)/24:0/22:5(7Z,10Z,13Z,16Z,19Z)); catalyst: Diacylglycerol O-acyltransferase 1 (DGAT1)

## Linked pathways
Glycolysis via Dihydroxyacetone phosphate

## Proteins
Glycerol-3-phosphate acyltransferase 1, mitochondrial (GPAM, Q9HCL2); Glycerol-3-phosphate dehydrogenase [NAD(+)], cytoplasmic (GPD1, P21695); 1-acyl-sn-glycerol-3-phosphate acyltransferase alpha (AGPAT1, Q99943); Diacylglycerol O-acyltransferase 1 (DGAT1, O75907); Phosphatidate phosphatase LPIN1 (LPIN1, Q14693)

## Metabolites
Clupanodonoyl-CoA; Coenzyme A; DG(20:4(8Z,11Z,14Z,17Z)/24:0/0:0); Dihydroxyacetone phosphate; Eicosatetraenoyl-CoA; Glycerol 3-phosphate; Hydrogen Ion; LPA(20:4(8Z,11Z,14Z,17Z)/0:0); NAD; NADH; PA(20:4(8Z,11Z,14Z,17Z)/24:0); Phosphate; TG(20:4(8Z,11Z,14Z,17Z)/24:0/22:5(7Z,10Z,13Z,16Z,19Z)); Tetracosanoyl-CoA; Water

## References
PMID 18238778, PMID 21873652, PMID 16214399, PMID 8944226, PMID 24549054, PMID 7772607, PMID 14702039, PMID 17974005